# Metabolic pathways - Sphingobium sp. MI1205 (part 7 of 8)
KEGG pathway spmi01100
Organism: Sphingobium sp. MI1205 (Prokaryotes > Bacteria > Alphaproteobacteria > Sphingobium)
The steps and any description are KEGG's general ones. This genome's genes are matched to them by orthology.

Further reactions:
D-Fructose 1-phosphate <=> Glycerone phosphate. D-Fructose 1-phosphate <=> Glycerone phosphate + D-Glyceraldehyde (R02568, EC 4.1.2.13). Catalysed by fructose-bisphosphate aldolase, class I: K663_10970.
D-Mannose <=> D-Mannose 6-phosphate. Protein N(pi)-phospho-L-histidine + D-Mannose <=> Protein histidine + D-Mannose 6-phosphate (R02630, EC 2.7.1.191). Catalysed by mannose PTS system EIIA component: K663_04050.
alpha-D-Glucose <=> beta-D-Glucose (R01602, EC 5.1.3.3). Catalysed by aldose 1-epimerase: K663_01015.
beta-D-Glucose <=> beta-D-Glucose 6-phosphate. ATP + beta-D-Glucose <=> ADP + beta-D-Glucose 6-phosphate (R01600, EC 2.7.1.2). Catalysed by glucokinase: K663_09945.
CTP <=> CMP. CTP + H2O <=> CMP + Diphosphate (R00515, EC 3.6.1.9, 3.6.1.-). Catalysed by nucleoside triphosphate diphosphatase: K663_07550; nucleoside triphosphate pyrophosphatase: K663_00010, K663_00870.
CMP <=> Cytidine. CMP + H2O <=> Cytidine + Orthophosphate (R00511, EC 3.1.3.5). Catalysed by 5'/3'-nucleotidase: surE.
Cytidine <=> Uridine. Cytidine + H2O <=> Uridine + Ammonia (R01878, EC 3.5.4.5). Catalysed by cytidine deaminase: K663_06625.
CDP <=> CMP. ATP + CMP <=> ADP + CDP (R00512, EC 2.7.4.25). Catalysed by CMP/dCMP kinase: cmk (K663_07280).
dCTP <=> dUTP. dCTP + H2O <=> dUTP + Ammonia (R02325, EC 3.5.4.13). Catalysed by dCTP deaminase: dcd (K663_06620).
dUDP <=> dUMP. ATP + dUMP <=> ADP + dUDP (R02098, EC 2.7.4.9). Catalysed by dTMP kinase: K663_07585.
D-Lysine <=> 6-Amino-2-oxohexanoate. D-Lysine + 2-Oxo acid <=> 6-Amino-2-oxohexanoate + D-Amino acid (R02851, EC 2.6.1.21). Catalysed by D-alanine transaminase: K663_01695.
L-Serine <=> 5,10-Methylenetetrahydromethanopterin. L-Serine + 5,6,7,8-Tetrahydromethanopterin <=> 5,10-Methylenetetrahydromethanopterin + Glycine + H2O (R09099, EC 2.1.2.1). Catalysed by glycine hydroxymethyltransferase: glyA.
N-Acetyl-D-glucosamine <=> N-Acetyl-alpha-D-glucosamine 1-phosphate. N-Acetyl-D-glucosamine + ATP <=> N-Acetyl-alpha-D-glucosamine 1-phosphate + ADP (R08968, EC 2.7.1.162, 2.7.1.-). Catalysed by N-acetylmuramate 1-kinase: K663_07645.
Chitobiose <=> N-Acetyl-D-glucosamine. Chitobiose + H2O <=> 2 N-Acetyl-D-glucosamine (R00022, EC 3.2.1.52). Catalysed by beta-N-acetylhexosaminidase: K663_12165.
Uroporphyrinogen I <=> Coproporphyrinogen I. Uroporphyrinogen I <=> Coproporphyrinogen I + 4 CO2 (R04972, EC 4.1.1.37). Catalysed by uroporphyrinogen decarboxylase: hemE.
Heme <=> Heme O. Heme + H2O + trans,trans-Farnesyl diphosphate <=> Heme O + Diphosphate (R07411, EC 2.5.1.141). Catalysed by heme o synthase: K663_01765.
Heme O <=> Heme A. Heme O + H2O + 2 Acceptor <=> Heme A + 2 Reduced acceptor (R07412, EC 1.17.99.9). Catalysed by heme a synthase: K663_12360.
L-Proline <=> Hydroxyproline. L-Proline + 2-Oxoglutarate + Oxygen <=> Hydroxyproline + Succinate + CO2 (R01252, EC 1.14.11.2). Catalysed by prolyl 4-hydroxylase: K663_02740, K663_10620.
Hydroxyproline <=> L-1-Pyrroline-3-hydroxy-5-carboxylate. Hydroxyproline + NAD+ <=> L-1-Pyrroline-3-hydroxy-5-carboxylate + NADH + H+ (R03291, EC 1.5.1.2). Catalysed by pyrroline-5-carboxylate reductase: K663_05230.
Hydroxyproline <=> L-1-Pyrroline-3-hydroxy-5-carboxylate. Hydroxyproline + NADP+ <=> L-1-Pyrroline-3-hydroxy-5-carboxylate + NADPH + H+ (R03293, EC 1.5.1.2). Catalysed by pyrroline-5-carboxylate reductase: K663_05230.
alpha-D-Ribose 1-phosphate <=> D-Ribose 5-phosphate (R01057, EC 5.4.2.2). Catalysed by phosphoglucomutase: K663_08090.
UMP <=> UTP. UTP + H2O <=> UMP + Diphosphate (R00662, EC 3.6.1.9, 3.6.1.-). Catalysed by nucleoside triphosphate diphosphatase: K663_07550; nucleoside triphosphate pyrophosphatase: K663_00010, K663_00870.
UMP <=> Uridine. UMP + H2O <=> Uridine + Orthophosphate (R00963, EC 3.1.3.5). Catalysed by 5'/3'-nucleotidase: surE.
Thiamin diphosphate <=> Thiamin triphosphate. Thiamin diphosphate + ADP <=> Thiamin triphosphate + AMP (R11319, EC 2.7.4.3). Catalysed by adenylate kinase: adk.
1-Phosphatidyl-D-myo-inositol <=> Inositol 1-phosphate. 1-Phosphatidyl-D-myo-inositol + H2O <=> Inositol 1-phosphate + 1,2-Diacyl-sn-glycerol (R03332, EC 3.1.4.3). Catalysed by phospholipase C: K663_03485.
Inositol 1-phosphate <=> myo-Inositol. Inositol 1-phosphate + H2O <=> myo-Inositol + Orthophosphate (R01185, EC 3.1.3.25). Catalysed by myo-inositol-1(or 4)-monophosphatase: K663_10935, K663_15735.
Menaquinone <=> Menaquinol. Menaquinone + H+ + NADH <=> Menaquinol + NAD+ (R02964, EC 1.6.5.2). Catalysed by NAD(P)H dehydrogenase (quinone): K663_05080; NAD(P)H dehydrogenase (quinone): K663_06575, K663_21293.
2-Polyprenyl-6-methoxyphenol <=> 2-Polyprenyl-6-methoxy-1,4-benzoquinone. 2-Polyprenyl-6-methoxyphenol + Oxygen <=> 2-Polyprenyl-6-methoxy-1,4-benzoquinone + H2O (R08773, EC 1.14.13.-). Catalysed by 2-octaprenyl-6-methoxyphenol hydroxylase: K663_15525.
2-Polyprenyl-6-methoxy-1,4-benzoquinone <=> 2-Polyprenyl-3-methyl-6-methoxy-1,4-benzoquinone. 2-Polyprenyl-6-methoxy-1,4-benzoquinone + S-Adenosyl-L-methionine <=> 2-Polyprenyl-3-methyl-6-methoxy-1,4-benzoquinone + S-Adenosyl-L-homocysteine (R08774). Catalysed by demethylmenaquinone methyltransferase / 2-methoxy-6-polyprenyl-1,4-benzoquinol methylase: K663_14325.
2-Polyprenyl-3-methyl-6-methoxy-1,4-benzoquinone <=> 2-Polyprenyl-3-methyl-5-hydroxy-6-methoxy-1,4-benzoquinone. 2-Polyprenyl-3-methyl-6-methoxy-1,4-benzoquinone + Reduced acceptor + Oxygen <=> 2-Polyprenyl-3-methyl-5-hydroxy-6-methoxy-1,4-benzoquinone + Acceptor + H2O (R08775, EC 1.14.13.-). Catalysed by 3-demethoxyubiquinol 3-hydroxylase: K663_14640.
Links Ubiquinol and Ubiquinone. 2 Ubiquinol + Oxygen + 4 H+ <=> 2 Ubiquinone + 2 H2O + 4 H+ (R11325, EC 7.1.1.7). Catalysed by cytochrome bd ubiquinol oxidase subunit I: K663_01125, K663_08570, K663_19046; cytochrome bd ubiquinol oxidase subunit II: K663_01130, K663_08575, K663_19051.
Links Ubiquinol and Ubiquinone. 2 Ubiquinol + Oxygen + 8 H+ <=> 2 Ubiquinone + 2 H2O + 8 H+ (R11335, EC 7.1.1.3). Catalysed by cytochrome o ubiquinol oxidase subunit II: K663_06365; cytochrome o ubiquinol oxidase subunit I: K663_06360.
Carboxynorspermidine <=> Norspermidine. Carboxynorspermidine <=> Norspermidine + CO2 (R09082, EC 4.1.1.96). Catalysed by carboxynorspermidine decarboxylase: K663_07870.
meso-2,6-Diaminoheptanedioate <=> UDP-N-acetylmuramoyl-L-alanyl-gamma-D-glutamyl-meso-2,6-diaminopimelate. ATP + UDP-N-acetylmuramoyl-L-alanyl-D-glutamate + meso-2,6-Diaminoheptanedioate <=> ADP + Orthophosphate + UDP-N-acetylmuramoyl-L-alanyl-gamma-D-glutamyl-meso-2,6-diaminopimelate (R02788, EC 6.3.2.13). Catalysed by UDP-N-acetylmuramoyl-L-alanyl-D-glutamate--2,6-diaminopimelate ligase: murE (K663_12090).
UDP-N-acetylmuramoyl-L-alanyl-gamma-D-glutamyl-meso-2,6-diaminopimelate <=> UDP-N-acetylmuramoyl-L-alanyl-D-glutamyl-6-carboxy-L-lysyl-D-alanyl-D-alanine. ATP + UDP-N-acetylmuramoyl-L-alanyl-gamma-D-glutamyl-meso-2,6-diaminopimelate + D-Alanyl-D-alanine <=> ADP + Orthophosphate + UDP-N-acetylmuramoyl-L-alanyl-D-glutamyl-6-carboxy-L-lysyl-D-alanyl-D-alanine (R04617, EC 6.3.2.10). Catalysed by UDP-N-acetylmuramoyl-tripeptide--D-alanyl-D-alanine ligase: K663_12085.
UDP-N-acetylmuramoyl-L-alanyl-D-glutamyl-6-carboxy-L-lysyl-D-alanyl-D-alanine <=> Undecaprenyl-diphospho-N-acetylmuramoyl-L-alanyl-D-glutamyl-meso-2,6-diaminopimeloyl-D-alanyl-D-alanine. UDP-N-acetylmuramoyl-L-alanyl-D-glutamyl-6-carboxy-L-lysyl-D-alanyl-D-alanine + di-trans,poly-cis-Undecaprenyl phosphate <=> UMP + Undecaprenyl-diphospho-N-acetylmuramoyl-L-alanyl-D-glutamyl-meso-2,6-diaminopimeloyl-D-alanyl-D-alanine (R05630, EC 2.7.8.13). Catalysed by phospho-N-acetylmuramoyl-pentapeptide-transferase: mraY (K663_12080).
Undecaprenyl-diphospho-N-acetylmuramoyl-L-alanyl-D-glutamyl-meso-2,6-diaminopimeloyl-D-alanyl-D-alanine <=> Undecaprenyl-diphospho-N-acetylmuramoyl-(N-acetylglucosamine)-L-alanyl-D-glutamyl-meso-2,6-diaminopimeloyl-D-alanyl-D-alanine. Undecaprenyl-diphospho-N-acetylmuramoyl-L-alanyl-D-glutamyl-meso-2,6-diaminopimeloyl-D-alanyl-D-alanine + UDP-N-acetyl-alpha-D-glucosamine <=> Undecaprenyl-diphospho-N-acetylmuramoyl-(N-acetylglucosamine)-L-alanyl-D-glutamyl-meso-2,6-diaminopimeloyl-D-alanyl-D-alanine + UDP (R05032, EC 2.4.1.227). Catalysed by UDP-N-acetylglucosamine--N-acetylmuramyl-(pentapeptide) pyrophosphoryl-undecaprenol N-acetylglucosamine transferase: murG (K663_12065).
UDP-glucose <=> D-Glucose 1-phosphate. UDP-glucose + H2O <=> UMP + D-Glucose 1-phosphate (R00287, EC 3.6.1.9). Catalysed by nucleoside triphosphate diphosphatase: K663_07550.
Sucrose <=> D-Glucose + D-Fructose. Sucrose + H2O <=> D-Fructose + D-Glucose (R00801, EC 3.2.1.20). Catalysed by alpha-glucosidase: K663_18351.
UDP-glucose <=> alpha,alpha'-Trehalose 6-phosphate. UDP-glucose + alpha-D-Glucose 6-phosphate <=> UDP + alpha,alpha'-Trehalose 6-phosphate (R02737, EC 2.4.1.15). Catalysed by trehalose 6-phosphate synthase: K663_10320.
alpha,alpha'-Trehalose 6-phosphate <=> alpha,alpha-Trehalose. alpha,alpha'-Trehalose 6-phosphate + H2O <=> alpha,alpha-Trehalose + Orthophosphate (R02778, EC 3.1.3.12). Catalysed by trehalose 6-phosphate phosphatase: K663_10310.
Cellobiose <=> D-Glucose. Cellobiose + H2O <=> 2 D-Glucose (R00306, EC 3.2.1.21). Catalysed by beta-glucosidase: K663_00995, K663_01000, K663_03115.
Cellodextrin <=> Cellobiose. Cellodextrin + (n-2) H2O <=> (n-2) D-Glucose + Cellobiose (R02887, EC 3.2.1.21). Catalysed by beta-glucosidase: K663_00995, K663_01000, K663_03115.
beta-D-Glucoside <=> D-Glucose. beta-D-Glucoside + H2O <=> D-Glucose + ROH (R03527, EC 3.2.1.21). Catalysed by beta-glucosidase: K663_00995, K663_01000, K663_03115.
D-Glucuronolactone <=> D-Glucarate. D-Glucuronolactone + NAD+ + 2 H2O <=> D-Glucarate + NADH + H+ (R02957, EC 1.2.1.3). Catalysed by aldehyde dehydrogenase (NAD+): K663_05895.
O-Succinyl-L-homoserine <=> L-Homocysteine. O-Succinyl-L-homoserine + Hydrogen sulfide <=> L-Homocysteine + Succinate (R01288, EC 2.5.1.-). Catalysed by O-succinylhomoserine sulfhydrylase: K663_10820.
Indole-3-acetaldehyde <=> Indole-3-acetate. Indole-3-acetaldehyde + NAD+ + H2O <=> Indole-3-acetate + NADH + H+ (R02678, EC 1.2.1.3). Catalysed by aldehyde dehydrogenase (NAD+): K663_05895.
3-Oxoadipyl-CoA <=> 3-Oxoadipate. Succinyl-CoA + 3-Oxoadipate <=> Succinate + 3-Oxoadipyl-CoA (R02990, EC 2.8.3.6). Catalysed by 3-oxoadipate CoA-transferase, alpha subunit: K663_22018; 3-oxoadipate CoA-transferase, beta subunit: K663_22023.
3-Oxoadipate <=> 2-Maleylacetate. 3-Oxoadipate + NAD+ <=> 2-Maleylacetate + NADH + H+ (R02988, EC 1.3.1.32). Catalysed by maleylacetate reductase: K663_19898, K663_21328, K663_22003.
3-Oxoadipate <=> 2-Maleylacetate. 3-Oxoadipate + NADP+ <=> 2-Maleylacetate + NADPH + H+ (R02989, EC 1.3.1.32). Catalysed by maleylacetate reductase: K663_19898, K663_21328, K663_22003.
3-Hydroxyanthranilate <=> Cinnavalininate. 2 3-Hydroxyanthranilate + 4 Oxygen <=> Cinnavalininate + 2 Superoxide + 2 Hydrogen peroxide + 2 H+ (R02670, EC 1.11.1.21, 1.11.1.6). Catalysed by catalase: K663_16636; catalase-peroxidase: K663_14580, K663_19533.
Nicotinate D-ribonucleotide <=> Nicotinate. Nicotinate D-ribonucleotide + Diphosphate + ADP + Orthophosphate <=> Nicotinate + 5-Phospho-alpha-D-ribose 1-diphosphate + ATP + H2O + H+ (R01724, EC 6.3.4.21). Catalysed by nicotinate phosphoribosyltransferase: K663_04335.
Nicotinate <=> Nicotinamide. Nicotinamide + H2O <=> Nicotinate + Ammonia (R01268, EC 3.5.1.19). Catalysed by nicotinamidase/pyrazinamidase: K663_04315.
Nicotinate D-ribonucleotide <=> Deamino-NAD+. Deamino-NAD+ + H2O <=> AMP + Nicotinate D-ribonucleotide (R03004, EC 3.6.1.22, 3.6.1.9). Catalysed by NAD+ diphosphatase: K663_15745; nucleoside triphosphate diphosphatase: K663_07550.
Nicotinate D-ribonucleotide <=> Nicotinate D-ribonucleoside. Nicotinate D-ribonucleotide + H2O <=> Nicotinate D-ribonucleoside + Orthophosphate (R03346, EC 3.1.3.5). Catalysed by 5'/3'-nucleotidase: surE.
NAD+ <=> NADP+. ATP + NAD+ <=> ADP + NADP+ (R00104, EC 2.7.1.23). Catalysed by NAD+ kinase: ppnK (K663_06760).
NAD+ <=> Nicotinamide. NAD+ + Histone N6-acetyl-L-lysine + H2O <=> Nicotinamide + Histone-L-lysine + O-Acetyl-ADP-ribose + H+ (R10633, EC 2.3.1.286). Catalysed by NAD-dependent protein deacetylase/lipoamidase: K663_09390.
NAD+ <=> Nicotinamide. NAD+ + Protein N6-acetyl-L-lysine + H2O <=> Nicotinamide + Protein lysine + O-Acetyl-ADP-ribose + H+ (R10634, EC 2.3.1.286). Catalysed by NAD-dependent protein deacetylase/lipoamidase: K663_09390.
NAD+ <=> NADP+. NADPH + NAD+ + H+ <=> NADP+ + NADH + H+ (R13176, EC 7.1.1.1). Catalysed by proton-translocating NAD(P)+ transhydrogenase subunit alpha: K663_12260, K663_12265, K663_18311; proton-translocating NAD(P)+ transhydrogenase subunit beta: K663_18306.
dGDP <=> dGTP. dGTP + Pyruvate <=> dGDP + Phosphoenolpyruvate (R01858, EC 2.7.1.40). Catalysed by pyruvate kinase: K663_13320.
dGDP <=> dGMP. ATP + dGMP <=> ADP + dGDP (R02090, EC 2.7.4.8). Catalysed by guanylate kinase: gmk.
dCDP <=> dCMP. ATP + dCMP <=> ADP + dCDP (R01665, EC 2.7.4.25). Catalysed by CMP/dCMP kinase: cmk.
Links Enzyme N6-(lipoyl)lysine + 4-Methyl-2-oxopentanoate and [Dihydrolipoyllysine-residue (2-methylpropanoyl)transferase] S-(3-methylbutanoyl)dihydrolipoyllysine. 4-Methyl-2-oxopentanoate + Enzyme N6-(lipoyl)lysine <=> [Dihydrolipoyllysine-residue (2-methylpropanoyl)transferase] S-(3-methylbutanoyl)dihydrolipoyllysine + CO2 (R01702, EC 1.2.4.4). Catalysed by 2-oxoisovalerate dehydrogenase E1 component subunit alpha: K663_11035; 2-oxoisovalerate dehydrogenase E1 component subunit beta: K663_11025.
L-Alanine <=> Pyruvate. L-Alanine + NAD+ + H2O <=> Pyruvate + Ammonia + NADH + H+ (R00396, EC 1.4.1.1). Catalysed by alanine dehydrogenase: K663_03650.
L-Alanine <=> D-Alanine (R00401, EC 5.1.1.1). Catalysed by alanine racemase: alr (K663_07740).
Formate <=> CO2. Formate + NAD+ <=> H+ + CO2 + NADH (R00519, EC 1.17.1.9). Catalysed by formate dehydrogenase major subunit: K663_18911; formate dehydrogenase iron-sulfur subunit: K663_18906; formate dehydrogenase subunit delta: K663_18916; formate dehydrogenase subunit gamma: K663_18901.
D-Arginine <=> 5-Guanidino-2-oxopentanoate. D-Arginine + 2-Oxo acid <=> 5-Guanidino-2-oxopentanoate + D-Amino acid (R02924, EC 2.6.1.21). Catalysed by D-alanine transaminase: K663_01695.
Indole <=> L-Tryptophan. L-Serine + Indole <=> L-Tryptophan + H2O (R00674, EC 4.2.1.20). Catalysed by tryptophan synthase alpha chain: trpA; tryptophan synthase beta chain: K663_07375.
Pyridoxal phosphate <=> Pyridoxamine phosphate. Pyridoxamine phosphate + H2O + Oxygen <=> Pyridoxal phosphate + Ammonia + Hydrogen peroxide (R00277, EC 1.4.3.5). Catalysed by pyridoxamine 5'-phosphate oxidase: K663_01320.
D-Glucono-1,5-lactone <=> D-Glucose. D-Glucose + Ubiquinone <=> D-Glucono-1,5-lactone + Ubiquinol (R06620, EC 1.1.5.2). Catalysed by quinoprotein glucose dehydrogenase: K663_04805.
O-Phospho-L-serine <=> L-Cysteine. O-Phospho-L-serine + Hydrogen sulfide <=> L-Cysteine + Orthophosphate (R07274, EC 2.5.1.47). Catalysed by cysteine synthase: K663_03775, K663_12125, K663_21618.
Androstenedione <=> Androsta-1,4-diene-3,17-dione. Androstenedione + Acceptor <=> Androsta-1,4-diene-3,17-dione + Reduced acceptor (R09884, EC 1.3.99.4). Catalysed by 3-oxosteroid 1-dehydrogenase: K663_22173.
3-Hydroxy-9,10-secoandrosta-1,3,5(10)-triene-9,17-dione <=> 3,4-Dihydroxy-9,10-secoandrosta-1,3,5(10)-triene-9,17-dione. 3-Hydroxy-9,10-secoandrosta-1,3,5(10)-triene-9,17-dione + Reduced FMN + Oxygen <=> 3,4-Dihydroxy-9,10-secoandrosta-1,3,5(10)-triene-9,17-dione + FMN + H2O (R09819, EC 1.14.14.12). Catalysed by 3-hydroxy-9,10-secoandrosta-1,3,5(10)-triene-9,17-dione monooxygenase reductase component: K663_16395.
Thymine <=> Thymidine. Thymidine + Orthophosphate <=> Thymine + 2-Deoxy-D-ribose 1-phosphate (R01570, EC 2.4.2.4). Catalysed by thymidine phosphorylase: K663_05075, K663_08720.
dTTP <=> dTMP. dTTP + H2O <=> dTMP + Diphosphate (R11323, EC 3.6.1.9, 3.6.1.-). Catalysed by nucleoside triphosphate diphosphatase: K663_07550; nucleoside triphosphate pyrophosphatase: K663_00010, K663_00870.
Thymidine <=> dTMP. dTMP + H2O <=> Thymidine + Orthophosphate (R01569, EC 3.1.3.5). Catalysed by 5'/3'-nucleotidase: surE.
7,8-Diaminononanoate <=> 8-Amino-7-(carboxyamino)nonanoate. 7,8-Diaminononanoate + CO2 <=> 8-Amino-7-(carboxyamino)nonanoate (R12933, EC 6.3.3.3). Catalysed by dethiobiotin synthetase: bioD.
3-Hydroxypimeloyl-CoA <=> 3-Oxopimeloyl-CoA. 3-Hydroxypimeloyl-CoA + NAD+ <=> 3-Oxopimeloyl-CoA + NADH + H+ (R05305, EC 1.1.1.35). Catalysed by 3-hydroxyacyl-CoA dehydrogenase / enoyl-CoA hydratase / 3-hydroxybutyryl-CoA epimerase: K663_09905, K663_16070.
3-Oxopimeloyl-CoA <=> Glutaryl-CoA. 3-Oxopimeloyl-CoA + CoA <=> Glutaryl-CoA + Acetyl-CoA (R05586, EC 2.3.1.16). Catalysed by acetyl-CoA acyltransferase: K663_17266.
Biotin <=> Biotinyl-5'-AMP. ATP + Biotin <=> Diphosphate + Biotinyl-5'-AMP (R01074, EC 6.3.4.15). Catalysed by BirA family transcriptional regulator, biotin operon repressor / biotin---[acetyl-CoA-carboxylase] ligase: K663_10860.
Biotinyl-5'-AMP <=> Holo-[carboxylase]. Biotinyl-5'-AMP + Apo-[carboxylase] <=> AMP + Holo-[carboxylase] (R05145, EC 6.3.4.15). Catalysed by BirA family transcriptional regulator, biotin operon repressor / biotin---[acetyl-CoA-carboxylase] ligase: K663_10860.
Urea <=> Urea-1-carboxylate. ATP + Urea + HCO3- <=> ADP + Orthophosphate + Urea-1-carboxylate (R00774, EC 6.3.4.6). Catalysed by urea/guanidine carboxylase: K663_03320.
Urea-1-carboxylate <=> CO2. Urea-1-carboxylate + H2O <=> 2 CO2 + 2 Ammonia (R00005, EC 3.5.1.54). Catalysed by allophanate hydrolase: K663_03325.
HCO3- <=> CO2. HCO3- + H+ <=> CO2 + H2O (R10092, EC 4.2.1.1). Catalysed by carbonic anhydrase: K663_05160, K663_07490.
Maltose <=> D-Glucose. Maltose + H2O <=> 2 D-Glucose (R00028, EC 3.2.1.20). Catalysed by alpha-glucosidase: K663_18351.
Tetrahydrobiopterin <=> 4a-Hydroxytetrahydrobiopterin. L-Phenylalanine + Tetrahydrobiopterin + Oxygen <=> L-Tyrosine + 4a-Hydroxytetrahydrobiopterin (R07211, EC 1.14.16.1). Catalysed by phenylalanine-4-hydroxylase: phhA.
4a-Hydroxytetrahydrobiopterin <=> Dihydrobiopterin. 4a-Hydroxytetrahydrobiopterin <=> Dihydrobiopterin + H2O (R04734, EC 4.2.1.96). Catalysed by 4a-hydroxytetrahydrobiopterin dehydratase: phhB (K663_11930).
Tetrahydrobiopterin <=> 7,8-Dihydrobiopterin. Tetrahydrobiopterin + NADP+ <=> 7,8-Dihydrobiopterin + NADPH + H+ (R11765, EC 1.5.1.3). Catalysed by dihydrofolate reductase: K663_06090.
Naringenin <=> Naringenin 7-O-beta-D-glucoside. Naringenin 7-O-beta-D-glucoside + H2O <=> Naringenin + beta-D-Glucose (R13081, EC 3.2.1.21). Catalysed by beta-glucosidase: K663_00995, K663_01000, K663_03115.
Ectoine <=> 5-Hydroxyectoine. Ectoine + 2-Oxoglutarate + Oxygen <=> 5-Hydroxyectoine + Succinate + CO2 (R08050, EC 1.14.11.55). Catalysed by ectoine hydroxylase: K663_18946.
(S)-4-Hydroxymandelonitrile <=> Dhurrin. Dhurrin + H2O <=> (S)-4-Hydroxymandelonitrile + beta-D-Glucose (R10035, EC 3.2.1.21). Catalysed by beta-glucosidase: K663_00995, K663_01000, K663_03115.
3-Dehydrosphinganine <=> Oxidized ceramide. 3-Dehydrosphinganine + Acyl-CoA <=> Oxidized ceramide + CoA (R13552, EC 2.3.1.-). Catalysed by bacterial ceramide synthase: K663_04705.
Reduced FMN <=> Dimethylbenzimidazole. Reduced FMN + Oxygen <=> Dimethylbenzimidazole + D-Erythrose 4-phosphate + H2O (R09083, EC 1.13.11.79). Catalysed by 5,6-dimethylbenzimidazole synthase: K663_18386.
S-(Hydroxymethyl)glutathione <=> S-Formylglutathione. S-(Hydroxymethyl)glutathione + NAD+ <=> S-Formylglutathione + NADH + H+ (R06983, EC 1.1.1.284). Catalysed by S-(hydroxymethyl)glutathione dehydrogenase / alcohol dehydrogenase: K663_00335.
S-Formylglutathione <=> Formate. S-Formylglutathione + H2O <=> Formate + Glutathione (R00527, EC 3.1.2.12). Catalysed by S-formylglutathione hydrolase: K663_00345.
Molybdoenzyme molybdenum cofactor <=> Guanylyl molybdenum cofactor. Molybdoenzyme molybdenum cofactor + GTP <=> Guanylyl molybdenum cofactor + Diphosphate (R11581, EC 2.7.7.77). Catalysed by molybdenum cofactor guanylyltransferase: K663_13525.
Molybdoenzyme molybdenum cofactor <=> Cytidylyl molybdenum cofactor. Molybdoenzyme molybdenum cofactor + CTP <=> Cytidylyl molybdenum cofactor + Diphosphate (R11582, EC 2.7.7.76). Catalysed by molybdenum cofactor cytidylyltransferase: K663_09890.
Propanoate <=> Propanoyl-CoA. ATP + Propanoate + CoA <=> AMP + Diphosphate + Propanoyl-CoA (R00925, EC 6.2.1.1). Catalysed by acetyl-CoA synthetase: K663_15520.
Propanoate <=> Propanoyl phosphate. ATP + Propanoate <=> ADP + Propanoyl phosphate (R01353, EC 2.7.2.1). Catalysed by acetate kinase: K663_08375.
D-Tagatose 6-phosphate <=> D-Tagatose 1,6-bisphosphate. D-Tagatose 6-phosphate + ATP <=> D-Tagatose 1,6-bisphosphate + ADP (R03236, EC 2.7.1.11). Catalysed by 6-phosphofructokinase 2: K663_05060, K663_08690.
D-Tagatose 6-phosphate <=> D-Tagatose 1,6-bisphosphate. CTP + D-Tagatose 6-phosphate <=> CDP + D-Tagatose 1,6-bisphosphate (R03237, EC 2.7.1.11). Catalysed by 6-phosphofructokinase 2: K663_05060, K663_08690.
D-Tagatose 6-phosphate <=> D-Tagatose 1,6-bisphosphate. UTP + D-Tagatose 6-phosphate <=> UDP + D-Tagatose 1,6-bisphosphate (R03238, EC 2.7.1.11). Catalysed by 6-phosphofructokinase 2: K663_05060, K663_08690.
D-Tagatose 6-phosphate <=> D-Tagatose 1,6-bisphosphate. ITP + D-Tagatose 6-phosphate <=> IDP + D-Tagatose 1,6-bisphosphate (R03239, EC 2.7.1.11). Catalysed by 6-phosphofructokinase 2: K663_05060, K663_08690.
myo-Inositol 4-phosphate <=> myo-Inositol. myo-Inositol 4-phosphate + H2O <=> myo-Inositol + Orthophosphate (R01186, EC 3.1.3.25). Catalysed by myo-inositol-1(or 4)-monophosphatase: K663_10935, K663_15735.
Agmatine <=> N-Carbamoylputrescine. Agmatine + H2O <=> N-Carbamoylputrescine + Ammonia (R01416, EC 3.5.3.12). Catalysed by agmatine deiminase: K663_07135.
N-Carbamoylputrescine <=> Putrescine. N-Carbamoylputrescine + H2O <=> Putrescine + CO2 + Ammonia (R01152, EC 3.5.1.53). Catalysed by N-carbamoylputrescine amidase: K663_07125.
4-Aminobutyraldehyde <=> 4-Aminobutanoate. 4-Aminobutyraldehyde + NADP+ + H2O <=> 4-Aminobutanoate + NADPH + H+ (R01986, EC 1.2.1.3). Catalysed by aldehyde dehydrogenase (NAD+): K663_05895.
4-Aminobutyraldehyde <=> 4-Aminobutanoate. 4-Aminobutyraldehyde + NAD+ + H2O <=> 4-Aminobutanoate + NADH + H+ (R02549, EC 1.2.1.3). Catalysed by aldehyde dehydrogenase (NAD+): K663_05895.
Carboxyspermidine <=> Spermidine. Carboxyspermidine <=> Spermidine + CO2 (R09081, EC 4.1.1.96). Catalysed by carboxynorspermidine decarboxylase: K663_07870.
Agmatine <=> N1-[(S)-3-amino-3-carboxypropyl]agmatine. N1-[(S)-3-amino-3-carboxypropyl]agmatine + NADP+ + H2O <=> Agmatine + L-Aspartate 4-semialdehyde + NADPH + H+ (R13291, EC 1.5.1.55). Catalysed by carboxyaminopropylagmatine dehydrogenase: K663_07865.
N1-[(S)-3-amino-3-carboxypropyl]agmatine <=> N1-(3-Aminopropyl)agmatine. N1-[(S)-3-amino-3-carboxypropyl]agmatine <=> N1-(3-Aminopropyl)agmatine + CO2 (R13284, EC 4.1.1.127). Catalysed by carboxyaminopropylagmatine decarboxylase: K663_07870.
3,4-Dihydroxymandelaldehyde <=> 3,4-Dihydroxyphenylethyleneglycol. 3,4-Dihydroxyphenylethyleneglycol + NAD+ <=> 3,4-Dihydroxymandelaldehyde + NADH + H+ (R04880, EC 1.1.1.1). Catalysed by S-(hydroxymethyl)glutathione dehydrogenase / alcohol dehydrogenase: K663_00335; alcohol dehydrogenase, propanol-preferring: K663_04995, K663_08735, K663_19388.
L-Glutamate 5-semialdehyde <=> L-Glutamate. L-Glutamate 5-semialdehyde + NAD+ + H2O <=> L-Glutamate + NADH + H+ (R00245, EC 1.2.1.88). Catalysed by RHH-type transcriptional regulator, proline utilization regulon repressor / proline dehydrogenase / delta 1-pyrroline-5-carboxylate dehydrogenase: K663_15380.
3'-Phosphoadenylyl sulfate <=> Adenylyl sulfate. 3'-Phosphoadenylyl sulfate + H2O <=> Adenylyl sulfate + Orthophosphate (R00508, EC 3.1.3.7). Catalysed by 3'(2'), 5'-bisphosphate nucleotidase: K663_18246.
Galactitol <=> D-Tagatose. Galactitol + NAD+ <=> D-Tagatose + NADH + H+ (R02928, EC 1.1.1.16). Catalysed by galactitol 2-dehydrogenase / sorbitol dehydrogenase: K663_10530.
sn-Glycerol 3-phosphate <=> Glycerone phosphate. sn-Glycerol 3-phosphate + NAD+ <=> Glycerone phosphate + NADH + H+ (R00842, EC 1.1.1.94). Catalysed by glycerol-3-phosphate dehydrogenase (NAD(P)+): gpsA (K663_00605).
sn-Glycerol 3-phosphate <=> Glycerone phosphate. sn-Glycerol 3-phosphate + NADP+ <=> Glycerone phosphate + NADPH + H+ (R00844, EC 1.1.1.94). Catalysed by glycerol-3-phosphate dehydrogenase (NAD(P)+): gpsA.
sn-Glycerol 3-phosphate <=> Glycerone phosphate. sn-Glycerol 3-phosphate + FAD <=> Glycerone phosphate + FADH2 (R00848, EC 1.1.5.3). Catalysed by glycerol-3-phosphate dehydrogenase: glpD (K663_16901).
sn-Glycerol 3-phosphate <=> 1-Acyl-sn-glycerol 3-phosphate. Acyl phosphate + sn-Glycerol 3-phosphate <=> 1-Acyl-sn-glycerol 3-phosphate + Orthophosphate (R12241, EC 2.3.1.275). Catalysed by acyl phosphate:glycerol-3-phosphate acyltransferase: K663_07820.
1-Organyl-2-lyso-sn-glycero-3-phosphocholine <=> 1-Radyl-2-acyl-sn-glycero-3-phosphocholine. 1-Radyl-2-acyl-sn-glycero-3-phosphocholine + H2O <=> 1-Organyl-2-lyso-sn-glycero-3-phosphocholine + Carboxylate (R07387, EC 3.1.1.4). Catalysed by phospholipase A1/A2: K663_08380.
Phytic acid <=> D-myo-Inositol 1,2,4,5,6-pentakisphosphate. Phytic acid + H2O <=> D-myo-Inositol 1,2,4,5,6-pentakisphosphate + Orthophosphate (R03371, EC 3.1.3.8). Catalysed by 3-phytase: K663_01855.
CDP-diacylglycerol <=> Phosphatidylglycerophosphate. CDP-diacylglycerol + sn-Glycerol 3-phosphate <=> CMP + Phosphatidylglycerophosphate (R01801, EC 2.7.8.5). Catalysed by CDP-diacylglycerol---glycerol-3-phosphate 3-phosphatidyltransferase: K663_06160.
CDP-diacylglycerol + Phosphatidylglycerol <=> Cardiolipin. Phosphatidylglycerol + CDP-diacylglycerol <=> Cardiolipin + CMP (R02030, EC 2.7.8.41). Catalysed by cardiolipin synthase (CMP-forming): K663_06160.
Cardiolipin <=> Phosphatidylglycerol. 2 Phosphatidylglycerol <=> Cardiolipin + Glycerol (R07390, EC 2.7.8.-). Catalysed by cardiolipin synthase A/B: K663_03660.
Cardiolipin <=> Phosphatidylglycerol. Phosphatidylglycerol + Phosphatidylethanolamine <=> Cardiolipin + Ethanolamine (R11062, EC 2.7.8.-). Catalysed by cardiolipin synthase C: K663_08400.
D-Glucose 6-phosphate <=> D-Glucose. ATP + D-Glucose <=> ADP + D-Glucose 6-phosphate (R00299, EC 2.7.1.2). Catalysed by glucokinase: K663_09945.
D-Glucose 6-phosphate <=> D-Fructose 6-phosphate (R00771, EC 5.3.1.9). Catalysed by glucose-6-phosphate isomerase: pgi.
D-Glucose 6-phosphate <=> 1D-myo-Inositol 3-phosphate (R07324, EC 5.5.1.4). Catalysed by myo-inositol-1-phosphate synthase: K663_04870.
D-Ornithine <=> 5-Amino-2-oxopentanoic acid. D-Ornithine + 2-Oxo acid <=> 5-Amino-2-oxopentanoic acid + D-Amino acid (R02459, EC 2.6.1.21). Catalysed by D-alanine transaminase: K663_01695.
Glutathione <=> Cys-Gly. Glutathione + H2O <=> Cys-Gly + L-Glutamate (R00494, EC 3.4.19.13). Catalysed by gamma-glutamyltranspeptidase / glutathione hydrolase: K663_15605.
Cys-Gly <=> Glycine + L-Cysteine. Cys-Gly + H2O <=> L-Cysteine + Glycine (R00899, EC 3.4.11.1, 3.4.11.2). Catalysed by leucyl aminopeptidase: K663_04240, K663_11160; aminopeptidase N: pepN (K663_00195).
Glutathione <=> (5-L-Glutamyl)-L-amino acid. Glutathione + L-Amino acid <=> Cys-Gly + (5-L-Glutamyl)-L-amino acid (R01262, EC 2.3.2.2). Catalysed by gamma-glutamyltranspeptidase / glutathione hydrolase: K663_15605.
Glutathione <=> R-S-Glutathione. RX + Glutathione <=> Halide + R-S-Glutathione (R03522, EC 2.5.1.18). Catalysed by glutathione S-transferase: K663_00505, K663_02485, K663_02505, K663_02630, K663_03455, K663_04255, K663_06015, K663_11250, K663_11380, K663_13430, K663_15515, K663_18536, K663_18666, K663_19913, K663_20003, K663_21973, K663_21983, K663_22423.
R-S-Glutathione <=> R-S-Cysteinylglycine. R-S-Glutathione + H2O <=> R-S-Cysteinylglycine + L-Glutamate (R03916, EC 2.3.2.2). Catalysed by gamma-glutamyltranspeptidase / glutathione hydrolase: K663_15605.
R-S-Cysteinylglycine <=> S-Substituted L-cysteine. R-S-Cysteinylglycine + H2O <=> S-Substituted L-cysteine + Glycine (R04951, EC 3.4.11.1, 3.4.11.2). Catalysed by leucyl aminopeptidase: K663_04240, K663_11160; aminopeptidase N: pepN.
Links Glutathione and Glutathione disulfide. Hydrochloric acid + Hydroquinone + Glutathione disulfide <=> Chlorohydroquinone + 2 Glutathione (R05267, EC 2.5.1.-). Catalysed by 2,5-dichlorohydroquinone reductive dechlorinase: K663_19923, K663_21938, K663_23018.
Glutathione disulfide <=> Glutathione. 2 Glutathione + NADP+ <=> Glutathione disulfide + NADPH + H+ (R00115, EC 1.8.1.7). Catalysed by glutathione reductase (NADPH): K663_07785, K663_21968, K663_22198.
Links Glutathione and Glutathione disulfide. 2,5-Dichlorohydroquinone + 2 Glutathione <=> Chlorohydroquinone + Glutathione disulfide + Hydrochloric acid (R05269, EC 2.5.1.-). Catalysed by 2,5-dichlorohydroquinone reductive dechlorinase: K663_19923, K663_21938, K663_23018.
Glutathione disulfide <=> Glutathione. Hydrogen peroxide + 2 Glutathione <=> Glutathione disulfide + 2 H2O (R00274, EC 1.11.1.9). Catalysed by glutathione peroxidase: K663_06060, K663_13935.
